Phenazine biosynthesis - Burkholderia mallei 2000031063
KEGG pathway bmai00405
Organism: Burkholderia mallei 2000031063 (Prokaryotes > Bacteria > Betaproteobacteria > Burkholderia)
Derived from the reference map by orthology, which does not show that the pathway is active here.
Class: Metabolism > Biosynthesis of other secondary metabolites

[Reactions]
  5-Methylphenazine-1-carboxylate => Pyocyanine. 5-Methylphenazine-1-carboxylate + NADH + Oxygen <=> Pyocyanine + NAD+ + CO2 + H2O (R11346, EC 1.14.13.218). Catalysed by 5-methylphenazine-1-carboxylate 1-monooxygenase: DM57_4923.
  Chorismate => Anthranilate. Chorismate + L-Glutamine <=> Anthranilate + Pyruvate + L-Glutamate (R00986, EC 4.1.3.27). Catalysed by anthranilate synthase component I: DM57_12850; anthranilate synthase component II: DM57_12855.
  Phenazine-1-carboxylate => 1-Hydroxyphenazine. Phenazine-1-carboxylate + NADH + Oxygen + H+ <=> 1-Hydroxyphenazine + NAD+ + CO2 + H2O (R11578, EC 1.14.13.218). Catalysed by 5-methylphenazine-1-carboxylate 1-monooxygenase: DM57_4923.
